A KEGG organism pathway
Organism: Acinetobacter sp. LF10 (Prokaryotes > Bacteria > other Gammaproteobacteria > Acinetobacter)
Projected from a reference pathway through KEGG orthologs, so not all of it need apply to this organism.
Only part of this genome's gene assignments is listed here.

Reaction sequence 1 (genes listed for only part of it)
Step 1: D-Fructose 6-phosphate + D-Glyceraldehyde 3-phosphate <=> D-Erythrose 4-phosphate + D-Xylulose 5-phosphate (R01067, EC 2.2.1.1). Catalysed by transketolase: tkt (ACN19N_07195).
Step 2: D-Erythrose 4-phosphate + D-Fructose 6-phosphate <=> Sedoheptulose 7-phosphate + D-Glyceraldehyde 3-phosphate. Sedoheptulose 7-phosphate + D-Glyceraldehyde 3-phosphate <=> D-Erythrose 4-phosphate + D-Fructose 6-phosphate (R08575, EC 2.2.1.2). Catalysed by transaldolase: tal (ACN19N_09655).
Step 3: Sedoheptulose 7-phosphate + D-Glyceraldehyde 3-phosphate <=> D-Ribose 5-phosphate + D-Xylulose 5-phosphate (R01641, EC 2.2.1.1). Catalysed by transketolase: tkt.
Step 4: D-Xylulose 5-phosphate <=> D-Ribulose 5-phosphate. Reaction R01529.
Step 5: D-Ribulose 5-phosphate <=> D-Ribose 5-phosphate. D-Ribose 5-phosphate <=> D-Ribulose 5-phosphate (R01056, EC 5.3.1.6). Catalysed by ribose 5-phosphate isomerase A: rpiA (ACN19N_07775).

Further reactions
D-Ribose 5-phosphate <=> 5-Phospho-alpha-D-ribose 1-diphosphate. ATP + D-Ribose 5-phosphate <=> AMP + 5-Phospho-alpha-D-ribose 1-diphosphate (R01049, EC 2.7.6.1). Catalysed by ribose-phosphate pyrophosphokinase: ACN19N_03685.
D-Fructose 1,6-bisphosphate => D-Fructose 6-phosphate. D-Fructose 1,6-bisphosphate + H2O <=> D-Fructose 6-phosphate + Orthophosphate (R00762, EC 3.1.3.11). Catalysed by fructose-1,6-bisphosphatase I: ACN19N_10520.

Name of this pathway: Pentose phosphate pathway - Acinetobacter sp. LF10
KEGG pathway aclf00030
Class: Metabolism > Carbohydrate metabolism

Modules complete in this genome
PRPP biosynthesis, ribose-5P => PRPP (M00005)
Pentose phosphate pathway, non-oxidative phase, fructose-6P => ribose-5P (M00007)
